One subsystem of MAG4 (Sahak212/metabolic_models), a genome-scale metabolic model of an organism or community that the file does not name: 6 reactions and 1 gene.

1. D-glucose-6-phosphate aldose-ketose-isomerase, EC 5.3.1.9
   D-glucose-6-phosphate <-> D-fructose-6-phosphate  (cytosol)
   Genes: contig_4_1361796_1360795

2. D-mannose-6-phosphate aldose-ketose-isomerase, EC 5.3.1.8
   D-mannose-6-phosphate <-> D-fructose-6-phosphate  (cytosol)
   Genes: contig_4_1361796_1360795

3. beta-D-Glucose 6-phosphate ketol-isomerase, EC 5.3.1.9
   beta-D-Glucose 6-phosphate <-> D-fructose-6-phosphate  (cytosol)
   Genes: contig_4_1361796_1360795

4. alpha-D-Glucose 6-phosphate ketol-isomerase, EC 5.3.1.9
   D-glucose-6-phosphate <-> beta-D-Glucose 6-phosphate  (cytosol)
   Genes: contig_4_1361796_1360795

5. D-mannose-6-phosphate aldose-ketose-isomerase, EC 5.3.1.8
   D-mannose-6-phosphate <-> 6-O-phosphonato-beta-D-fructofuranose  (cytosol)
   Genes: contig_4_1361796_1360795

6. alpha-D-Glucose 6-phosphate ketol-isomerase, EC 5.3.1.9
   6-O-phosphonato-alpha-D-glucopyranose <-> 6-O-phosphonato-beta-D-fructofuranose  (cytosol)
   Genes: contig_4_1361796_1360795

Subsystem: GDP-mannose biosynthesis